One subsystem of AGORA2 Staphylococcus aureus M0312, a genome-scale metabolic model of Staphylococcus aureus M0312, version 2.01: 161 reactions and 23 genes.

1. 14-methyl-hexa-decanoyl-ACP[acyl-carrier-protein] transferase, EC 2.3.1.180
   14-methyl-hexa-decanoyl-ACP + CoA ⇌ acyl carrier protein + fa12coa,Anteiso-C17:0 CoA Anteisoheptadecanoyl-CoA  (cytosol)
   Genes: B961_RS07240

2. 2-methylbutanoyl-CoA[acyl-carrier-protein] transferase, EC 2.3.1.180
   2-methylbutanoyl-CoA(4-) + acyl carrier protein ⇌ 2-methylbutanoyl-ACP,2-methylbutyryl-ACP + CoA  (cytosol)
   Genes: B961_RS07240

3. 12-methyl-tetra-decanoyl-ACP[acyl-carrier-protein] transferase, EC 2.3.1.180
   12-methyl-tetra-decanoyl-ACP + CoA ⇌ acyl carrier protein + fa4coa,Anteiso-C15:0 CoA Anteisopentadecanoyl-CoA  (cytosol)
   Genes: B961_RS07240

4. 2-methylpropionyl-CoA[acyl-carrier-protein] transferase, EC 2.3.1.180
   acyl carrier protein + isobutyryl-CoA(4-) ⇌ 2-methylpropionyl-ACP,isobutyryl-ACP + CoA  (cytosol)
   Genes: B961_RS07240

5. 14-methyl-pentadecanoyl-ACP[acyl-carrier-protein] transferase, EC 2.3.1.180
   14-methyl-pentadecanoyl-ACP + CoA ⇌ acyl carrier protein + fa6coa,Iso-C16:0 CoA Isohexadecanoyl-CoA  (cytosol)
   Genes: B961_RS07240

6. 15-methyl-hexa-decanoyl-ACP[acyl-carrier-protein] transferase, EC 2.3.1.180
   15-methyl-hexa-decanoyl-ACP + CoA ⇌ acyl carrier protein + fa11coa, Iso-C17:0 CoA Isoheptadecanoyl-CoA  (cytosol)
   Genes: B961_RS07240

7. 13-methyl-tetra-decanoyl-ACP[acyl-carrier-protein] transferase, EC 2.3.1.180
   13-methyl-tetra-decanoyl-ACP + CoA ⇌ acyl carrier protein + fa3coa,Iso-C15:0 CoA Isopentadecanoyl-CoA  (cytosol)
   Genes: B961_RS07240

8. 12-methyl-tridecanoyl-ACP[acyl-carrier-protein] transferase, EC 2.3.1.180
   12-methyl-tridecanoyl-ACP + CoA ⇌ acyl carrier protein + fa1coa,Iso-C14:0 CoA Isotetradecanoyl-CoA  (cytosol)
   Genes: B961_RS07240

9. 3-methylbutanoyl-CoA[acyl-carrier-protein] transferase, EC 2.3.1.180
   acyl carrier protein + Isovaleryl-CoA ⇌ 3-methylbutanoyl-ACP,isovaleryl-ACP + CoA  (cytosol)
   Genes: B961_RS07240

10. hexadecanoyl-ACP[acyl-carrier-protein] transferase, EC 2.3.1.180
   CoA + Palmitoyl-ACP (n-C16:0ACP) ⇌ acyl carrier protein + Palmitoyl-CoA (n-C16:0CoA)  (cytosol)
   Genes: B961_RS07240

11. stearyl-ACP[acyl-carrier-protein] transferase, EC 2.3.1.180
   CoA + Octadecanoyl-ACP (n-C18:0ACP) ⇌ acyl carrier protein + Stearoyl-CoA (n-C18:0CoA)  (cytosol)
   Genes: B961_RS07240

12. tetradecanoyl-ACP[acyl-carrier-protein] transferase, EC 2.3.1.180
   CoA + Myristoyl-ACP (n-C14:0ACP) ⇌ acyl carrier protein + Tetradecanoyl-CoA (n-C14:0CoA)  (cytosol)
   Genes: B961_RS07240

13. myristoyl-1-acylglycerol-3-phosphate O-acyltransferase, EC 2.3.1.51
   1-tetradecanoyl-sn-glycerol 3-phosphate + Tetradecanoyl-CoA (n-C14:0CoA) → CoA + 1,2-ditetradecanoyl-sn-glycerol 3-phosphate  (cytosol)
   Genes: B961_RS10245

14. CDP-diacylglycerol synthetase (n-C14:0), EC 2.7.7.41
   CTP + H+ + 1,2-ditetradecanoyl-sn-glycerol 3-phosphate → CDP-1,2-ditetradecanoylglycerol + Diphosphate  (cytosol)
   Genes: B961_RS07425

15. Phosphatidylglycerol synthase (n-C14:0), EC 2.7.8.5
   CDP-1,2-ditetradecanoylglycerol + Glycerol 3-phosphate → CMP + H+ + Phosphatidylglycerophosphate (ditetradecanoyl, n-C14:0)  (cytosol)
   Genes: B961_RS07535

16. stearoyl-1-acylglycerol-3-phosphate O-acyltransferase, EC 2.3.1.51
   1-octadecanoyl-sn-glycerol 3-phosphate + Stearoyl-CoA (n-C18:0CoA) → CoA + 1,2-dioctadecanoyl-sn-glycerol 3-phosphate  (cytosol)
   Genes: B961_RS10245

17. CDP-diacylglycerol synthetase (n-C18:0), EC 2.7.7.41
   CTP + H+ + 1,2-dioctadecanoyl-sn-glycerol 3-phosphate → CDP-1,2-dioctadecanoylglycerol + Diphosphate  (cytosol)
   Genes: B961_RS07425

18. Phosphatidylglycerol synthase (n-C18:0), EC 2.7.8.5
   CDP-1,2-dioctadecanoylglycerol + Glycerol 3-phosphate → CMP + H+ + Phosphatidylglycerophosphate (dioctadecanoyl, n-C18:0)  (cytosol)
   Genes: B961_RS07535

19. phosphatidylglycerol phosphate phosphatase (n-C18:0), EC 3.1.3.27
   H2O + Phosphatidylglycerophosphate (dioctadecanoyl, n-C18:0) → Phosphatidylglycerol (dioctadecanoyl, n-C18:0) + phosphate  (cytosol)

20. stearoyl-cardiolipin synthase, EC 2.7.8.-
   2 Phosphatidylglycerol (dioctadecanoyl, n-C18:0) ⇌ cardiolipin (tetraoctadecanoyl, n-C18:0) + Glycerol  (cytosol)
   Genes: B961_RS12380 or B961_RS07845

21. myristoyl-cardiolipin synthase, EC 2.7.8.-
   2 Phosphatidylglycerol (ditetradecanoyl, n-C14:0) ⇌ cardiolipin (tetratetradecanoyl, n-C14:0) + Glycerol  (cytosol)
   Genes: B961_RS07845 or B961_RS12380

22. palmitoyl-cardiolipin synthase, EC 2.7.8.-
   2 Phosphatidylglycerol (dihexadecanoyl, n-C16:0) ⇌ cardiolipin (tetrahexadecanoyl, n-C16:0) + Glycerol  (cytosol)
   Genes: B961_RS07845 or B961_RS12380

23. anteisopentadecanoyl-cardiolipin synthase, EC 2.7.8.-
   2 Phosphatidylglycerol (12-methyl-tetradecanoyl, anteiso-C15) ⇌ cardiolipin (12-methyl-tetradecanoyl, anteiso-C15) + Glycerol  (cytosol)
   Genes: B961_RS07845 or B961_RS12380

24. anteisoheptadecanoyl-cardiolipin synthase, EC 2.7.8.-
   2 Phosphatidylglycerol (14-methyl-hexadecanoyl, anteiso-C17) ⇌ cardiolipin (14-methyl-hexadecanoyl, anteiso-C17) + Glycerol  (cytosol)
   Genes: B961_RS07845 or B961_RS12380

25. isotetradecanoyl-cardiolipin synthase, EC 2.7.8.-
   2 Phosphatidylglycerol (12-methyltridecanoyl, iso-C14) ⇌ cardiolipin (12-methyl-tridecanoyl, iso-C14) + Glycerol  (cytosol)
   Genes: B961_RS07845 or B961_RS12380

26. isopentadecanoyl-cardiolipin synthase, EC 2.7.8.-
   2 Phosphatidylglycerol (13-methyltetradecanoyl, iso-C15) ⇌ cardiolipin (13-methyl-tetradecanoyl, iso-C15) + Glycerol  (cytosol)
   Genes: B961_RS07845 or B961_RS12380

27. isohexadecanoyl-cardiolipin synthase, EC 2.7.8.-
   2 Phosphatidylglycerol (14-methylpentadecanoyl, iso-C16) ⇌ cardiolipin (14-methyl-pentadecanoyl, iso-C16) + Glycerol  (cytosol)
   Genes: B961_RS12380 or B961_RS07845

28. isoheptadecanoyl-cardiolipin synthase, EC 2.7.8.-
   2 Phosphatidylglycerol (15-methyl-hexadecanoyl, iso-C17) ⇌ cardiolipin (15-methyl-hexadecanoyl, iso-C17) + Glycerol  (cytosol)
   Genes: B961_RS12380 or B961_RS07845

29. Glycerol Kinase, EC 2.7.1.30
   ATP + Glycerol → ADP + Glycerol 3-phosphate + H+  (cytosol)
   Genes: B961_RS07615

30. glycerol-3-phosphate acyltransferase (C12:0), EC 2.3.1.15
   Dodecanoyl-ACP (n-C12:0ACP) + Glycerol 3-phosphate → 1-acyl-sn-glycerol 3-phosphate(2-) + acyl carrier protein  (cytosol)
   Genes: B961_RS07235 and B961_RS08030

31. 1-tetradecanoyl-sn-glycerol 3-phosphate O-acyltransferase (n-C12:0), EC 2.3.1.51
   1-acyl-sn-glycerol 3-phosphate(2-) + Dodecanoyl-ACP (n-C12:0ACP) → acyl carrier protein + 1,2-didodecanoyl-sn-glycerol 3-phosphate  (cytosol)
   Genes: B961_RS10245

32. CDP-diacylglycerol synthetase (n-C12:0), EC 2.7.7.41
   CTP + H+ + 1,2-didodecanoyl-sn-glycerol 3-phosphate → CDP-1,2-didodecanoylglycerol + Diphosphate  (cytosol)
   Genes: B961_RS07425

33. Phosphatidylglycerol synthase (n-C12:0), EC 2.7.8.5
   CDP-1,2-didodecanoylglycerol + Glycerol 3-phosphate → CMP + H+ + Phosphatidylglycerophosphate (didodecanoyl, n-C12:0)  (cytosol)
   Genes: B961_RS07535

34. Lysophospholipase L1 (2-acylglycerophosphotidate, n-C12:0), EC 3.1.1.5
   1-acyl-sn-glycerol 3-phosphate(2-) + H2O → laurate + Glycerol 3-phosphate + H+  (cytosol)
   Genes: B961_RS07625 or B961_RS10460

35. glycerol-3-phosphate acyltransferase (C14:0), EC 2.3.1.15
   Glycerol 3-phosphate + Myristoyl-ACP (n-C14:0ACP) → 1-tetradecanoyl-sn-glycerol 3-phosphate + acyl carrier protein  (cytosol)
   Genes: B961_RS07235 and B961_RS08030

36. 1-tetradecanoyl-sn-glycerol 3-phosphate O-acyltransferase (n-C14:0), EC 2.3.1.51
   1-tetradecanoyl-sn-glycerol 3-phosphate + Myristoyl-ACP (n-C14:0ACP) → acyl carrier protein + 1,2-ditetradecanoyl-sn-glycerol 3-phosphate  (cytosol)
   Genes: B961_RS10245

37. Lysophospholipase L1 (2-acylglycerophosphotidate, n-C14:0), EC 3.1.1.5
   1-tetradecanoyl-sn-glycerol 3-phosphate + H2O → Glycerol 3-phosphate + H+ + tetradecanoate (n-C14:0)  (cytosol)
   Genes: B961_RS07625 or B961_RS10460

38. glycerol-3-phosphate acyltransferase (C14:1), EC 2.3.1.15
   Glycerol 3-phosphate + cis-tetradec-7-enoyl-[acyl-carrier protein] (n-C14:1) → 1-tetradec-7-enoyl-sn-glycerol 3-phosphate + acyl carrier protein  (cytosol)
   Genes: B961_RS08030 and B961_RS07235

39. 1-tetradec-7-enoyl-sn-glycerol 3-phosphate O-acyltransferase (n-C14:1), EC 2.3.1.51
   1-tetradec-7-enoyl-sn-glycerol 3-phosphate + cis-tetradec-7-enoyl-[acyl-carrier protein] (n-C14:1) → acyl carrier protein + 1,2-ditetradec-7-enoyl-sn-glycerol 3-phosphate  (cytosol)
   Genes: B961_RS10245

40. CDP-diacylglycerol synthetase (n-C14:1), EC 2.7.7.41
   CTP + H+ + 1,2-ditetradec-7-enoyl-sn-glycerol 3-phosphate → CDP-1,2-ditetradec-7-enoylglycerol + Diphosphate  (cytosol)
   Genes: B961_RS07425

41. Phosphatidylglycerol synthase (n-C14:1), EC 2.7.8.5
   CDP-1,2-ditetradec-7-enoylglycerol + Glycerol 3-phosphate → CMP + H+ + Phosphatidylglycerophosphate (ditetradec-7-enoyl, n-C14:1)  (cytosol)
   Genes: B961_RS07535

42. Lysophospholipase L1 (2-acylglycerophosphotidate, n-C14:1), EC 3.1.1.5
   1-tetradec-7-enoyl-sn-glycerol 3-phosphate + H2O → Glycerol 3-phosphate + H+ + tetradecenoate (n-C14:1)  (cytosol)
   Genes: B961_RS07625 or B961_RS10460

43. glycerol-3-phosphate acyltransferase (C16:0), EC 2.3.1.15
   Glycerol 3-phosphate + Palmitoyl-ACP (n-C16:0ACP) → 1-hexadecanoyl-sn-glycerol 3-phosphate + acyl carrier protein  (cytosol)
   Genes: B961_RS07235 and B961_RS08030

44. palmitoyl-1-acylglycerol-3-phosphate O-acyltransferase, EC 2.3.1.51
   1-hexadecanoyl-sn-glycerol 3-phosphate + Palmitoyl-CoA (n-C16:0CoA) → CoA + 1,2-dihexadecanoyl-sn-glycerol 3-phosphate  (cytosol)
   Genes: B961_RS10245

45. CDP-diacylglycerol synthetase (n-C16:0), EC 2.7.7.41
   CTP + H+ + 1,2-dihexadecanoyl-sn-glycerol 3-phosphate → CDP-1,2-dihexadecanoylglycerol + Diphosphate  (cytosol)
   Genes: B961_RS07425

46. Phosphatidylglycerol synthase (n-C16:0), EC 2.7.8.5
   CDP-1,2-dihexadecanoylglycerol + Glycerol 3-phosphate → CMP + H+ + Phosphatidylglycerophosphate (dihexadecanoyl, n-C16:0)  (cytosol)
   Genes: B961_RS07535

47. 1-hexadecanoyl-sn-glycerol 3-phosphate O-acyltransferase (n-C16:0), EC 2.3.1.51
   1-hexadecanoyl-sn-glycerol 3-phosphate + Palmitoyl-ACP (n-C16:0ACP) → acyl carrier protein + 1,2-dihexadecanoyl-sn-glycerol 3-phosphate  (cytosol)
   Genes: B961_RS10245

48. Lysophospholipase L1 (2-acylglycerophosphotidate, n-C16:0), EC 3.1.1.5
   1-hexadecanoyl-sn-glycerol 3-phosphate + H2O → Glycerol 3-phosphate + H+ + Hexadecanoate (n-C16:0)  (cytosol)
   Genes: B961_RS07625 or B961_RS10460

49. glycerol-3-phosphate acyltransferase (C16:1), EC 2.3.1.15
   Glycerol 3-phosphate + cis-hexadec-9-enoyl-[acyl-carrier protein] (n-C16:1) → 1-hexadec-9-enoyl-sn-glycerol 3-phosphate + acyl carrier protein  (cytosol)
   Genes: B961_RS08030 and B961_RS07235

50. 1-hexadec-7-enoyl-sn-glycerol 3-phosphate O-acyltransferase (n-C16:1), EC 2.3.1.51
   1-hexadec-9-enoyl-sn-glycerol 3-phosphate + cis-hexadec-9-enoyl-[acyl-carrier protein] (n-C16:1) → acyl carrier protein + 1,2-dihexadec-9-enoyl-sn-glycerol 3-phosphate  (cytosol)
   Genes: B961_RS10245

51. CDP-diacylglycerol synthetase (n-C16:1), EC 2.7.7.41
   CTP + H+ + 1,2-dihexadec-9-enoyl-sn-glycerol 3-phosphate → CDP-1,2-dihexadec-9-enoylglycerol + Diphosphate  (cytosol)
   Genes: B961_RS07425

52. Phosphatidylglycerol synthase (n-C16:1), EC 2.7.8.5
   CDP-1,2-dihexadec-9-enoylglycerol + Glycerol 3-phosphate → CMP + H+ + Phosphatidylglycerophosphate (dihexadec-9-enoyl, n-C16:1)  (cytosol)
   Genes: B961_RS07535

53. Lysophospholipase L1 (2-acylglycerophosphotidate, n-C16:1), EC 3.1.1.5
   1-hexadec-9-enoyl-sn-glycerol 3-phosphate + H2O → Glycerol 3-phosphate + H+ + Hexadecenoate (n-C16:1)  (cytosol)
   Genes: B961_RS07625 or B961_RS10460

54. glycerol-3-phosphate acyltransferase (C18:0), EC 2.3.1.15
   Glycerol 3-phosphate + Octadecanoyl-ACP (n-C18:0ACP) → 1-octadecanoyl-sn-glycerol 3-phosphate + acyl carrier protein  (cytosol)
   Genes: B961_RS07235 and B961_RS08030

55. 1-octadecanoyl-sn-glycerol 3-phosphate O-acyltransferase (n-C18:0), EC 2.3.1.51
   1-octadecanoyl-sn-glycerol 3-phosphate + Octadecanoyl-ACP (n-C18:0ACP) → acyl carrier protein + 1,2-dioctadecanoyl-sn-glycerol 3-phosphate  (cytosol)
   Genes: B961_RS10245

56. Phosphatidate phosphatase (n-C18:0), EC 3.1.3.4
   H2O + 1,2-dioctadecanoyl-sn-glycerol 3-phosphate → 1,2-Diacyl-sn-glycerol (dioctadecanoyl, n-C18:0) + phosphate  (cytosol)

57. diacylglycerol kinase (n-C18:0), EC 2.7.1.107
   1,2-Diacyl-sn-glycerol (dioctadecanoyl, n-C18:0) + ATP → ADP + H+ + 1,2-dioctadecanoyl-sn-glycerol 3-phosphate  (cytosol)
   Genes: B961_RS09455

58. Lysophospholipase L1 (2-acylglycerophosphotidate, n-C18:0), EC 3.1.1.5
   1-octadecanoyl-sn-glycerol 3-phosphate + H2O → Glycerol 3-phosphate + H+ + octadecanoate (n-C18:0)  (cytosol)
   Genes: B961_RS10460 or B961_RS07625

59. glycerol-3-phosphate acyltransferase (C18:1), EC 2.3.1.15
   Glycerol 3-phosphate + cis-octadec-11-enoyl-[acyl-carrier protein] (n-C18:1) → 1-octadec-11-enoyl-sn-glycerol 3-phosphate + acyl carrier protein  (cytosol)
   Genes: B961_RS07235 and B961_RS08030

60. 1-octadec-7-enoyl-sn-glycerol 3-phosphate O-acyltransferase (n-C18:1), EC 2.3.1.51
   1-octadec-11-enoyl-sn-glycerol 3-phosphate + cis-octadec-11-enoyl-[acyl-carrier protein] (n-C18:1) → acyl carrier protein + 1,2-dioctadec-11-enoyl-sn-glycerol 3-phosphate  (cytosol)
   Genes: B961_RS10245

61. CDP-diacylglycerol synthetase (n-C18:1), EC 2.7.7.41
   CTP + H+ + 1,2-dioctadec-11-enoyl-sn-glycerol 3-phosphate → CDP-1,2-dioctadec-11-enoylglycerol + Diphosphate  (cytosol)
   Genes: B961_RS07425

62. Phosphatidylglycerol synthase (n-C18:1), EC 2.7.8.5
   CDP-1,2-dioctadec-11-enoylglycerol + Glycerol 3-phosphate → CMP + H+ + Phosphatidylglycerophosphate (dioctadec-11-enoyl, n-C18:1)  (cytosol)
   Genes: B961_RS07535

63. Lysophospholipase L1 (2-acylglycerophosphotidate, n-C18:1), EC 3.1.1.5
   1-octadec-11-enoyl-sn-glycerol 3-phosphate + H2O → Glycerol 3-phosphate + H+ + octadecenoate (n-C18:1)  (cytosol)
   Genes: B961_RS10460 or B961_RS07625

64. anteisopentadecanoyl-glycerol-3-phosphate O-acyltransferase, EC 2.3.1.15
   fa4coa,Anteiso-C15:0 CoA Anteisopentadecanoyl-CoA + Glycerol 3-phosphate + H+ → 1-anteisopentadecanoyl-sn-glycerol 3-phosphate (12-methyl-tetradecanoyl, anteiso-C15) + CoA  (cytosol)
   Genes: B961_RS07235 and B961_RS08030

65. anteisopentadecanoyl-1-acylglycerol-3-phosphate O-acyltransferase, EC 2.3.1.51
   1-anteisopentadecanoyl-sn-glycerol 3-phosphate (12-methyl-tetradecanoyl, anteiso-C15) + fa4coa,Anteiso-C15:0 CoA Anteisopentadecanoyl-CoA → CoA + H+ + 1,2-dianteisopentadecanoyl-sn-glycerol 3-phosphate (12-methyl-tetradecanoyl, anteiso-C15)  (cytosol)
   Genes: B961_RS10245

66. anteisopentadecanoyl-phosphatidate cytidylyltransferase, EC 2.7.7.41
   CTP + H+ + 1,2-dianteisopentadecanoyl-sn-glycerol 3-phosphate (12-methyl-tetradecanoyl, anteiso-C15) → CDP-1,2-dianteisopentadecanoylglycerol (12-methyl-tetradecanoyl, anteiso-C15) + Diphosphate  (cytosol)
   Genes: B961_RS07425

67. anteisopentadecanoyl-CDPdiacylglycerolsn-glycerol-3-phosphate 3-phosphatidyltransferase, EC 2.7.8.5
   CDP-1,2-dianteisopentadecanoylglycerol (12-methyl-tetradecanoyl, anteiso-C15) + Glycerol 3-phosphate → CMP + H+ + Phosphatidylglycerophosphate (12-methyl-tetradecanoyl, anteiso-C15)  (cytosol)
   Genes: B961_RS07535

68. anteisoheptadecanoyl-glycerol-3-phosphate O-acyltransferase, EC 2.3.1.15
   fa12coa,Anteiso-C17:0 CoA Anteisoheptadecanoyl-CoA + Glycerol 3-phosphate → 1-anteisoheptadecanoyl-sn-glycerol 3-phosphate (14-methyl-hexadecanoyl, anteiso-C17) + CoA  (cytosol)
   Genes: B961_RS07235 and B961_RS08030

69. anteisoheptadecanoyl-1-acylglycerol-3-phosphate O-acyltransferase, EC 2.3.1.51
   1-anteisoheptadecanoyl-sn-glycerol 3-phosphate (14-methyl-hexadecanoyl, anteiso-C17) + fa12coa,Anteiso-C17:0 CoA Anteisoheptadecanoyl-CoA → CoA + 1,2-dianteisoheptadecanoyl-sn-glycerol 3-phosphate (14-methyl-hexadecanoyl, anteiso-C17)  (cytosol)
   Genes: B961_RS10245

70. anteisoheptadecanoyl-phosphatidate cytidylyltransferase, EC 2.7.7.41
   CTP + H+ + 1,2-dianteisoheptadecanoyl-sn-glycerol 3-phosphate (14-methyl-hexadecanoyl, anteiso-C17) → CDP-1,2-dianteisoheptadecanoylglycerol (14-methyl-hexadecanoyl, anteiso-C17) + Diphosphate  (cytosol)
   Genes: B961_RS07425

71. anteisoheptadecanoyl-CDPdiacylglycerolsn-glycerol-3-phosphate 3-phosphatidyltransferase, EC 2.7.8.5
   CDP-1,2-dianteisoheptadecanoylglycerol (14-methyl-hexadecanoyl, anteiso-C17) + Glycerol 3-phosphate → CMP + H+ + Phosphatidylglycerophosphate (14-methyl-hexadecanoyl, anteiso-C17)  (cytosol)
   Genes: B961_RS07535

72. anteisoheptadecanoyl-Phosphatidylglycerophosphate phosphohydrolase, EC 3.1.3.27
   H2O + Phosphatidylglycerophosphate (14-methyl-hexadecanoyl, anteiso-C17) → Phosphatidylglycerol (14-methyl-hexadecanoyl, anteiso-C17) + phosphate  (cytosol)

73. anteisoheptadecanoyl-CDPdiacylglycerol-serine O-phosphatidyltransferase, EC 2.7.8.8
   CDP-1,2-dianteisoheptadecanoylglycerol (14-methyl-hexadecanoyl, anteiso-C17) + L-serine → CMP + H+ + Phosphatidylserine (14-methyl-hexadecanoyl, anteiso-C17)  (cytosol)

74. anteisoheptadecanoyl-phosphatidylserine decarboxylase, EC 4.1.1.65
   H+ + Phosphatidylserine (14-methyl-hexadecanoyl, anteiso-C17) → CO2 + Phosphatidylethanolamine (14-methyl-hexadecanoyl, anteiso-C17)  (cytosol)

75. anteisoheptadecanoyl-phosphatidic acid phosphatase, EC 3.1.3.4
   H2O + 1,2-dianteisoheptadecanoyl-sn-glycerol 3-phosphate (14-methyl-hexadecanoyl, anteiso-C17) → 1,2-Dianteisoheptadecanoyl-sn-glycerol + phosphate  (cytosol)

76. anteisoheptadecanoyl-UDP-glucosyltransferase (monoglucosyl)
   1,2-Dianteisoheptadecanoyl-sn-glycerol + UDPglucose ⇌ H+ + Monoglucosyl-1,2 dianteisoheptadecanoylglycerol + UDP  (cytosol)
   Genes: B961_RS05825

77. anteisoheptadecanoyl-UDP-glucosyltransferase (diglucosyl)
   Monoglucosyl-1,2 dianteisoheptadecanoylglycerol + UDPglucose ⇌ Diglucosyl-1,2 dianteisoheptadecanoylglycerol + H+ + UDP  (cytosol)
   Genes: B961_RS05825

78. anteisoheptadecanoyl-Diacylglycerol kinase, EC 2.7.1.107
   1,2-Dianteisoheptadecanoyl-sn-glycerol + ATP → ADP + H+ + 1,2-dianteisoheptadecanoyl-sn-glycerol 3-phosphate (14-methyl-hexadecanoyl, anteiso-C17)  (cytosol)
   Genes: B961_RS09455

79. isotetradecanoyl-glycerol-3-phosphate O-acyltransferase, EC 2.3.1.15
   Glycerol 3-phosphate + H+ + fa1coa,Iso-C14:0 CoA Isotetradecanoyl-CoA → 1-isotetradecanoyl-sn-glycerol 3-phosphate (12-methyl-tridecanoyl, iso-C14) + CoA  (cytosol)
   Genes: B961_RS08030 and B961_RS07235

80. isotetradecanoyl-1-acylglycerol-3-phosphate O-acyltransferase, EC 2.3.1.51
   1-isotetradecanoyl-sn-glycerol 3-phosphate (12-methyl-tridecanoyl, iso-C14) + fa1coa,Iso-C14:0 CoA Isotetradecanoyl-CoA → CoA + H+ + 1,2-diisotetradecanoyl-sn-glycerol 3-phosphate (12-methyl-tridecanoyl, iso-C14)  (cytosol)
   Genes: B961_RS10245

81. isotetradecanoyl-phosphatidate cytidylyltransferase, EC 2.7.7.41
   CTP + H+ + 1,2-diisotetradecanoyl-sn-glycerol 3-phosphate (12-methyl-tridecanoyl, iso-C14) → CDP-1,2-diisotetradecanoylglycerol (12-methyl-tridecanoyl, iso-C14) + Diphosphate  (cytosol)
   Genes: B961_RS07425

82. isotetradecanoyl-CDPdiacylglycerolsn-glycerol-3-phosphate 3-phosphatidyltransferase, EC 2.7.8.5
   CDP-1,2-diisotetradecanoylglycerol (12-methyl-tridecanoyl, iso-C14) + Glycerol 3-phosphate → CMP + H+ + Phosphatidylglycerophosphate (12-methyltridecanoyl, iso-C14)  (cytosol)
   Genes: B961_RS07535

83. isopentadecanoyl-glycerol-3-phosphate O-acyltransferase, EC 2.3.1.15
   Glycerol 3-phosphate + H+ + fa3coa,Iso-C15:0 CoA Isopentadecanoyl-CoA → 1-isopentadecanoyl-sn-glycerol 3-phosphate (13-methyl-tetradecanoyl, iso-C15) + CoA  (cytosol)
   Genes: B961_RS07235 and B961_RS08030

84. isopentadecanoyl-1-acylglycerol-3-phosphate O-acyltransferase, EC 2.3.1.51
   1-isopentadecanoyl-sn-glycerol 3-phosphate (13-methyl-tetradecanoyl, iso-C15) + fa3coa,Iso-C15:0 CoA Isopentadecanoyl-CoA → CoA + H+ + 1,2-diisopentadecanoyl-sn-glycerol 3-phosphate (13-methyl-tetradecanoyl, iso-C15)  (cytosol)
   Genes: B961_RS10245

85. isopentadecanoyl-phosphatidate cytidylyltransferase, EC 2.7.7.41
   CTP + H+ + 1,2-diisopentadecanoyl-sn-glycerol 3-phosphate (13-methyl-tetradecanoyl, iso-C15) → CDP-1,2-diisopentadecanoylglycerol (13-methyl-tetradecanoyl, iso-C15) + Diphosphate  (cytosol)
   Genes: B961_RS07425

86. isopentadecanoyl-CDPdiacylglycerolsn-glycerol-3-phosphate 3-phosphatidyltransferase, EC 2.7.8.5
   CDP-1,2-diisopentadecanoylglycerol (13-methyl-tetradecanoyl, iso-C15) + Glycerol 3-phosphate → CMP + H+ + Phosphatidylglycerophosphate (13-methyltetradecanoyl, iso-C15)  (cytosol)
   Genes: B961_RS07535

87. isohexadecanoyl-glycerol-3-phosphate O-acyltransferase, EC 2.3.1.15
   Glycerol 3-phosphate + H+ + fa6coa,Iso-C16:0 CoA Isohexadecanoyl-CoA → 1-isohexadecanoyl-sn-glycerol 3-phosphate (14-methyl-pentadecanoyl, iso-C16) + CoA  (cytosol)
   Genes: B961_RS07235 and B961_RS08030

88. isohexadecanoyl-1-acylglycerol-3-phosphate O-acyltransferase, EC 2.3.1.51
   1-isohexadecanoyl-sn-glycerol 3-phosphate (14-methyl-pentadecanoyl, iso-C16) + fa6coa,Iso-C16:0 CoA Isohexadecanoyl-CoA → CoA + H+ + 1,2-diisohexadecanoyl-sn-glycerol 3-phosphate (14-methyl-pentadecanoyl, iso-C16)  (cytosol)
   Genes: B961_RS10245

89. isohexadecanoyl-phosphatidate cytidylyltransferase, EC 2.7.7.41
   CTP + H+ + 1,2-diisohexadecanoyl-sn-glycerol 3-phosphate (14-methyl-pentadecanoyl, iso-C16) → CDP-1,2-diisohexadecanoylglycerol (14-methyl-pentadecanoyl, iso-C16) + Diphosphate  (cytosol)
   Genes: B961_RS07425

90. isohexadecanoyl-CDPdiacylglycerolsn-glycerol-3-phosphate 3-phosphatidyltransferase, EC 2.7.8.5
   CDP-1,2-diisohexadecanoylglycerol (14-methyl-pentadecanoyl, iso-C16) + Glycerol 3-phosphate → CMP + H+ + Phosphatidylglycerophosphate (14-methylpentadecanoyl, iso-C16)  (cytosol)
   Genes: B961_RS07535

91. isoheptadecanoyl-glycerol-3-phosphate O-acyltransferase, EC 2.3.1.15
   Glycerol 3-phosphate + fa11coa, Iso-C17:0 CoA Isoheptadecanoyl-CoA → 1-isoheptadecanoyl-sn-glycerol 3-phosphate (15-methyl-hexadecanoyl, iso-C17) + CoA  (cytosol)
   Genes: B961_RS08030 and B961_RS07235

92. isoheptadecanoyl-1-acylglycerol-3-phosphate O-acyltransferase, EC 2.3.1.51
   1-isoheptadecanoyl-sn-glycerol 3-phosphate (15-methyl-hexadecanoyl, iso-C17) + fa11coa, Iso-C17:0 CoA Isoheptadecanoyl-CoA → CoA + 1,2-diisoheptadecanoyl-sn-glycerol 3-phosphate (15-methyl-hexadecanoyl, iso-C17)  (cytosol)
   Genes: B961_RS10245

93. isoheptadecanoyl-phosphatidate cytidylyltransferase, EC 2.7.7.41
   CTP + H+ + 1,2-diisoheptadecanoyl-sn-glycerol 3-phosphate (15-methyl-hexadecanoyl, iso-C17) → CDP-1,2-diisoheptadecanoylglycerol (15-methyl-hexadecanoyl, iso-C17) + Diphosphate  (cytosol)
   Genes: B961_RS07425

94. isoheptadecanoyl-CDPdiacylglycerolsn-glycerol-3-phosphate 3-phosphatidyltransferase, EC 2.7.8.5
   CDP-1,2-diisoheptadecanoylglycerol (15-methyl-hexadecanoyl, iso-C17) + Glycerol 3-phosphate → CMP + H+ + Phosphatidylglycerophosphate (15-methyl-hexadecanoyl, iso-C17)  (cytosol)
   Genes: B961_RS07535

95. isoheptadecanoyl-Phosphatidylglycerophosphate phosphohydrolase, EC 3.1.3.27
   H2O + Phosphatidylglycerophosphate (15-methyl-hexadecanoyl, iso-C17) → Phosphatidylglycerol (15-methyl-hexadecanoyl, iso-C17) + phosphate  (cytosol)

96. isoheptadecanoyl-CDPdiacylglycerol-serine O-phosphatidyltransferase, EC 2.7.8.8
   CDP-1,2-diisoheptadecanoylglycerol (15-methyl-hexadecanoyl, iso-C17) + L-serine → CMP + H+ + Phosphatidylserine (15-methyl-hexadecanoyl, iso-C17)  (cytosol)

97. isoheptadecanoyl-phosphatidylserine decarboxylase, EC 4.1.1.65
   H+ + Phosphatidylserine (15-methyl-hexadecanoyl, iso-C17) → CO2 + Phosphatidylethanolamine (15-methyl-hexadecanoyl, iso-C17)  (cytosol)

98. isoheptadecanoyl-phosphatidic acid phosphatase, EC 3.1.3.4
   H2O + 1,2-diisoheptadecanoyl-sn-glycerol 3-phosphate (15-methyl-hexadecanoyl, iso-C17) → 1,2-Diisoheptadecanoyl-sn-glycerol + phosphate  (cytosol)

99. isoheptadecanoyl-Diacylglycerol kinase, EC 2.7.1.107
   1,2-Diisoheptadecanoyl-sn-glycerol + ATP → ADP + H+ + 1,2-diisoheptadecanoyl-sn-glycerol 3-phosphate (15-methyl-hexadecanoyl, iso-C17)  (cytosol)
   Genes: B961_RS09455

100. glycerol-3-phosphate cytidylyltransferase, EC 2.7.7.39
   CTP + Glycerol 3-phosphate + H+ → CDPglycerol + Diphosphate  (cytosol)
   Genes: B961_RS04245

101. Glycerol-3-Phosphate Dehydrogenase (NAD), EC 1.1.1.94
   Glycerol 3-phosphate + NAD+ ⇌ Dihydroxyacetone phosphate + H+ + NADH  (cytosol)
   Genes: B961_RS08670

102. Alkaline Phosphatase, EC 3.1.3.1
   Dihydroxyacetone phosphate + H2O → glycerone + phosphate  (cytosol)
   Genes: B961_RS15405

103. glycerol-3-phosphate dehydrogenase (NADP), EC 1.1.1.94
   Glycerol 3-phosphate + NADP+ → Dihydroxyacetone phosphate + H+ + NADPH  (cytosol)
   Genes: B961_RS08670

104. glycerol-3-phosphate dehydrogenase (ubiquinone-8), EC 1.1.99.5
   Glycerol 3-phosphate + Ubiquinone-8 → Dihydroxyacetone phosphate + Ubiquinol-8  (cytosol)
   Genes: B961_RS07620

105. glycerol-3-phosphate dehydrogenase (menaquinone-8), EC 1.1.99.5
   Glycerol 3-phosphate + Menaquinone 8 → Dihydroxyacetone phosphate + Menaquinol 8  (cytosol)
   Genes: B961_RS07620

106. glycerol-3-phosphate dehydrogenase (demethylmenaquinone-8), EC 1.1.99.5
   2-Demethylmenaquinone 8 + Glycerol 3-phosphate → 2-Demethylmenaquinol 8 + Dihydroxyacetone phosphate  (cytosol)
   Genes: B961_RS07620

107. glycerol 3 phosphate dehydrogenase FAD irreversible
   FAD + Glycerol 3-phosphate → Dihydroxyacetone phosphate + FADH2  (cytosol)
   Genes: B961_RS07620

108. Phosphatidylserine syntase (n-C18:0), EC 2.7.8.8
   CDP-1,2-dioctadecanoylglycerol + L-serine → CMP + H+ + phosphatidylserine (dioctadecanoyl, n-C18:0)  (cytosol)

109. Phosphatidylserine decarboxylase (n-C18:0), EC 4.1.1.65
   H+ + phosphatidylserine (dioctadecanoyl, n-C18:0) → CO2 + phosphatidylethanolamine (dioctadecanoyl, n-C18:0)  (cytosol)

110. anteisopentadecanoyl-UDP-glucosyltransferase (monoglucosyl)
   1,2-Dianteisopentadecanoyl-sn-glycerol + UDPglucose ⇌ H+ + Monoglucosyl-1,2 dianteisopentadecanoylglycerol + UDP  (cytosol)
   Genes: B961_RS05825

111. anteisopentadecanoyl-UDP-glucosyltransferase (diglucosyl)
   Monoglucosyl-1,2 dianteisopentadecanoylglycerol + UDPglucose ⇌ Diglucosyl-1,2 dianteisopentadecanoylglycerol + H+ + UDP  (cytosol)
   Genes: B961_RS05825

112. apolipoprotein N acyl transferase, EC 2.3.1.-
   Acetyl-CoA + H2O + 2,3,4,5-Tetrahydrodipicolinate ⇌ N Acetyl L 2 amino 6 oxopimelate + CoA  (cytosol)
   Genes: 1224928.3.506.peg

113. 6-carboxyhexanoate-CoA ligase, EC 6.2.1.14
   ATP + CoA + Pimelate → AMP + Pimeloyl-CoA + Diphosphate  (cytosol)

114. diacylglycerol kinase (n-C12:0), EC 2.7.1.107
   1,2-Diacyl-sn-glycerol (didodecanoyl, n-C12:0) + ATP → ADP + H+ + 1,2-didodecanoyl-sn-glycerol 3-phosphate  (cytosol)
   Genes: B961_RS09455

115. diacylglycerol kinase (n-C14:0), EC 2.7.1.107
   1,2-Diacyl-sn-glycerol (ditetradecanoyl, n-C14:0) + ATP → ADP + H+ + 1,2-ditetradecanoyl-sn-glycerol 3-phosphate  (cytosol)
   Genes: B961_RS09455

116. diacylglycerol kinase (n-C14:1), EC 2.7.1.107
   1,2-Diacyl-sn-glycerol (ditetradec-7-enoyl, n-C14:1) + ATP → ADP + H+ + 1,2-ditetradec-7-enoyl-sn-glycerol 3-phosphate  (cytosol)
   Genes: B961_RS09455

117. diacylglycerol kinase (n-C16:0), EC 2.7.1.107
   1,2-Diacyl-sn-glycerol (dihexadecanoyl, n-C16:0) + ATP → ADP + H+ + 1,2-dihexadecanoyl-sn-glycerol 3-phosphate  (cytosol)
   Genes: B961_RS09455

118. diacylglycerol kinase (n-C16:1), EC 2.7.1.107
   1,2-Diacyl-sn-glycerol (dihexadec-9-enoyl, n-C16:1) + ATP → ADP + H+ + 1,2-dihexadec-9-enoyl-sn-glycerol 3-phosphate  (cytosol)
   Genes: B961_RS09455

119. diacylglycerol kinase (n-C18:1), EC 2.7.1.107
   1,2-Diacyl-sn-glycerol (dioctadec-11-enoyl, n-C18:1) + ATP → ADP + H+ + 1,2-dioctadec-11-enoyl-sn-glycerol 3-phosphate  (cytosol)
   Genes: B961_RS09455

120. Glycerophosphodiester Phosphodiesterase (Glycerophosphocholine), EC 3.1.4.2, 3.1.4.46
   sn-Glycero-3-phosphocholine + H2O → Choline + Glycerol 3-phosphate + H+  (cytosol)
   Genes: (B961_RS16000 or B961_RS06385) or (B961_RS16865 or B961_RS05545 or B961_RS10210)

121. anteisopentadecanoyl-Diacylglycerol kinase, EC 2.7.1.107
   1,2-Dianteisopentadecanoyl-sn-glycerol + ATP → ADP + H+ + 1,2-dianteisopentadecanoyl-sn-glycerol 3-phosphate (12-methyl-tetradecanoyl, anteiso-C15)  (cytosol)
   Genes: B961_RS09455

122. isohexadecanoyl-Diacylglycerol kinase, EC 2.7.1.107
   1,2-Diisohexadecanoyl-sn-glycerol + ATP → ADP + H+ + 1,2-diisohexadecanoyl-sn-glycerol 3-phosphate (14-methyl-pentadecanoyl, iso-C16)  (cytosol)
   Genes: B961_RS09455

123. isopentadecanoyl-Diacylglycerol kinase, EC 2.7.1.107
   1,2-Diisopentadecanoyl-sn-glycerol + ATP → ADP + H+ + 1,2-diisopentadecanoyl-sn-glycerol 3-phosphate (13-methyl-tetradecanoyl, iso-C15)  (cytosol)
   Genes: B961_RS09455

124. isotetradecanoyl-Diacylglycerol kinase, EC 2.7.1.107
   1,2-Diisotetradecanoyl-sn-glycerol + ATP → ADP + H+ + 1,2-diisotetradecanoyl-sn-glycerol 3-phosphate (12-methyl-tridecanoyl, iso-C14)  (cytosol)
   Genes: B961_RS09455

125. Lysophospholipase L1 (2-acylglycerophosphoethanolamine, n-C12:0), EC 3.1.1.5
   1-Acyl-sn-glycero-3-phosphoethanolamine (n-C12:0) + H2O → laurate + sn-Glycero-3-phosphoethanolamine + H+  (cytosol)
   Genes: B961_RS07625 or B961_RS10460

126. Glycerophosphodiester phosphodiesterase (Glycerophosphoethanolamine), EC 3.1.4.46
   sn-Glycero-3-phosphoethanolamine + H2O → Ethanolamine + Glycerol 3-phosphate + H+  (cytosol)
   Genes: (B961_RS06385 or B961_RS16000) or (B961_RS10210 or B961_RS05545 or B961_RS16865)

127. Lysophospholipase L1 (2-acylglycerophosphoethanolamine, n-C14:0), EC 3.1.1.5
   1-Acyl-sn-glycero-3-phosphoethanolamine (n-C14:0) + H2O → sn-Glycero-3-phosphoethanolamine + H+ + tetradecanoate (n-C14:0)  (cytosol)
   Genes: B961_RS10460 or B961_RS07625

128. Lysophospholipase L1 (2-acylglycerophosphoethanolamine, n-C14:1), EC 3.1.1.5
   1-Acyl-sn-glycero-3-phosphoethanolamine (n-C14:1) + H2O → sn-Glycero-3-phosphoethanolamine + H+ + tetradecenoate (n-C14:1)  (cytosol)
   Genes: B961_RS07625 or B961_RS10460

129. Lysophospholipase L1 (2-acylglycerophosphoethanolamine, n-C16:0), EC 3.1.1.5
   1-Acyl-sn-glycero-3-phosphoethanolamine (n-C16:0) + H2O → sn-Glycero-3-phosphoethanolamine + H+ + Hexadecanoate (n-C16:0)  (cytosol)
   Genes: B961_RS07625 or B961_RS10460

130. Lysophospholipase L1 (2-acylglycerophosphoethanolamine, n-C16:1), EC 3.1.1.5
   1-Acyl-sn-glycero-3-phosphoethanolamine (n-C16:1) + H2O → sn-Glycero-3-phosphoethanolamine + H+ + Hexadecenoate (n-C16:1)  (cytosol)
   Genes: B961_RS07625 or B961_RS10460

131. Lysophospholipase L1 (2-acylglycerophosphoethanolamine, n-C18:0), EC 3.1.1.5
   1-Acyl-sn-glycero-3-phosphoethanolamine (n-C18:0) + H2O → sn-Glycero-3-phosphoethanolamine + H+ + octadecanoate (n-C18:0)  (cytosol)
   Genes: B961_RS07625 or B961_RS10460

132. Lysophospholipase L1 (2-acylglycerophosphoethanolamine, n-C18:1), EC 3.1.1.5
   1-Acyl-sn-glycero-3-phosphoethanolamine (n-C18:1) + H2O → sn-Glycero-3-phosphoethanolamine + H+ + octadecenoate (n-C18:1)  (cytosol)
   Genes: B961_RS10460 or B961_RS07625

133. Lysophospholipase L1 (2-acylglycerophosphoglycerol, n-C12:0), EC 3.1.1.5
   1-Acyl-sn-glycero-3-phosphoglycerol (n-C12:0) + H2O → laurate + Glycerophosphoglycerol + H+  (cytosol)
   Genes: B961_RS10460 or B961_RS07625

134. Glycerophosphodiester phosphodiesterase (Glycerophosphoglycerol), EC 3.1.4.46
   Glycerophosphoglycerol + H2O → Glycerol 3-phosphate + Glycerol + H+  (cytosol)
   Genes: (B961_RS06385 or B961_RS16000) or (B961_RS10210 or B961_RS16865 or B961_RS05545)

135. Lysophospholipase L1 (2-acylglycerophosphoglycerol, n-C14:0), EC 3.1.1.5
   1-Acyl-sn-glycero-3-phosphoglycerol (n-C14:0) + H2O → Glycerophosphoglycerol + H+ + tetradecanoate (n-C14:0)  (cytosol)
   Genes: B961_RS07625 or B961_RS10460

136. Lysophospholipase L1 (2-acylglycerophosphoglycerol, n-C14:1), EC 3.1.1.5
   1-Acyl-sn-glycero-3-phosphoglycerol (n-C14:1) + H2O → Glycerophosphoglycerol + H+ + tetradecenoate (n-C14:1)  (cytosol)
   Genes: B961_RS10460 or B961_RS07625

137. Lysophospholipase L1 (2-acylglycerophosphoglycerol, n-C16:0), EC 3.1.1.5
   1-Acyl-sn-glycero-3-phosphoglycerol (n-C16:0) + H2O → Glycerophosphoglycerol + H+ + Hexadecanoate (n-C16:0)  (cytosol)
   Genes: B961_RS10460 or B961_RS07625

138. Lysophospholipase L1 (2-acylglycerophosphoglycerol, n-C16:1), EC 3.1.1.5
   1-Acyl-sn-glycero-3-phosphoglycerol (n-C16:1) + H2O → Glycerophosphoglycerol + H+ + Hexadecenoate (n-C16:1)  (cytosol)
   Genes: B961_RS07625 or B961_RS10460

139. Lysophospholipase L1 (2-acylglycerophosphoglycerol, n-C18:0), EC 3.1.1.5
   1-Acyl-sn-glycero-3-phosphoglycerol (n-C18:0) + H2O → Glycerophosphoglycerol + H+ + octadecanoate (n-C18:0)  (cytosol)
   Genes: B961_RS07625 or B961_RS10460

140. Lysophospholipase L1 (2-acylglycerophosphoglycerol, n-C18:1), EC 3.1.1.5
   1-Acyl-sn-glycero-3-phosphoglycerol (n-C18:1) + H2O → Glycerophosphoglycerol + H+ + octadecenoate (n-C18:1)  (cytosol)
   Genes: B961_RS10460 or B961_RS07625

141. Lysophospholipase L2 (2-acylglycerophosphotidate, n-C12:0), EC 3.1.1.5
   2-dodecanoyl-sn-glycerol 3-phosphate + H2O → laurate + Glycerol 3-phosphate + 2 H+  (cytosol)
   Genes: B961_RS10460 or B961_RS07625

142. Lysophospholipase L2 (2-acylglycerophosphotidate, n-C14:0), EC 3.1.1.5
   2-tetradecanoyl-sn-glycerol 3-phosphate + H2O → Glycerol 3-phosphate + 2 H+ + tetradecanoate (n-C14:0)  (cytosol)
   Genes: B961_RS07625 or B961_RS10460

143. Lysophospholipase L2 (2-acylglycerophosphotidate, n-C14:1), EC 3.1.1.5
   2-tetradec-7-enoyl-sn-glycerol 3-phosphate + H2O → Glycerol 3-phosphate + 2 H+ + tetradecenoate (n-C14:1)  (cytosol)
   Genes: B961_RS07625 or B961_RS10460

144. Lysophospholipase L2 (2-acylglycerophosphotidate, n-C16:0), EC 3.1.1.5
   2-hexadecanoyl-sn-glycerol 3-phosphate + H2O → Glycerol 3-phosphate + 2 H+ + Hexadecanoate (n-C16:0)  (cytosol)
   Genes: B961_RS07625 or B961_RS10460

145. Lysophospholipase L2 (2-acylglycerophosphotidate, n-C16:1), EC 3.1.1.5
   2-hexadec-9-enoyl-sn-glycerol 3-phosphate + H2O → Glycerol 3-phosphate + 2 H+ + Hexadecenoate (n-C16:1)  (cytosol)
   Genes: B961_RS10460 or B961_RS07625

146. Lysophospholipase L2 (2-acylglycerophosphotidate, n-C18:0), EC 3.1.1.5
   2-octadecanoyl-sn-glycerol 3-phosphate + H2O → Glycerol 3-phosphate + 2 H+ + octadecanoate (n-C18:0)  (cytosol)
   Genes: B961_RS07625 or B961_RS10460

147. Lysophospholipase L2 (2-acylglycerophosphotidate, n-C18:1), EC 3.1.1.5
   2-octadec-11-enoyl-sn-glycerol 3-phosphate + H2O → Glycerol 3-phosphate + 2 H+ + octadecenoate (n-C18:1)  (cytosol)
   Genes: B961_RS10460 or B961_RS07625

148. Lysophospholipase L2 (2-acylglycerophosphoethanolamine, n-C12:0), EC 3.1.1.5
   2-Acyl-sn-glycero-3-phosphoethanolamine (n-C12:0) + H2O → laurate + sn-Glycero-3-phosphoethanolamine + H+  (cytosol)
   Genes: B961_RS07625 or B961_RS10460

149. Lysophospholipase L2 (2-acylglycerophosphoethanolamine, n-C14:0), EC 3.1.1.5
   2-Acyl-sn-glycero-3-phosphoethanolamine (n-C14:0) + H2O → sn-Glycero-3-phosphoethanolamine + H+ + tetradecanoate (n-C14:0)  (cytosol)
   Genes: B961_RS07625 or B961_RS10460

150. Lysophospholipase L2 (2-acylglycerophosphoethanolamine, n-C14:1), EC 3.1.1.5
   2-Acyl-sn-glycero-3-phosphoethanolamine (n-C14:1) + H2O → sn-Glycero-3-phosphoethanolamine + H+ + tetradecenoate (n-C14:1)  (cytosol)
   Genes: B961_RS07625 or B961_RS10460

151. Lysophospholipase L2 (2-acylglycerophosphoethanolamine, n-C16:0), EC 3.1.1.5
   2-Acyl-sn-glycero-3-phosphoethanolamine (n-C16:0) + H2O → sn-Glycero-3-phosphoethanolamine + H+ + Hexadecanoate (n-C16:0)  (cytosol)
   Genes: B961_RS07625 or B961_RS10460

152. Lysophospholipase L2 (2-acylglycerophosphoethanolamine, n-C16:1), EC 3.1.1.5
   2-Acyl-sn-glycero-3-phosphoethanolamine (n-C16:1) + H2O → sn-Glycero-3-phosphoethanolamine + H+ + Hexadecenoate (n-C16:1)  (cytosol)
   Genes: B961_RS10460 or B961_RS07625

153. Lysophospholipase L2 (2-acylglycerophosphoethanolamine, n-C18:0), EC 3.1.1.5
   2-Acyl-sn-glycero-3-phosphoethanolamine (n-C18:0) + H2O → sn-Glycero-3-phosphoethanolamine + H+ + octadecanoate (n-C18:0)  (cytosol)
   Genes: B961_RS07625 or B961_RS10460

154. Lysophospholipase L2 (2-acylglycerophosphoethanolamine, n-C18:1), EC 3.1.1.5
   2-Acyl-sn-glycero-3-phosphoethanolamine (n-C18:1) + H2O → sn-Glycero-3-phosphoethanolamine + H+ + octadecenoate (n-C18:1)  (cytosol)
   Genes: B961_RS07625 or B961_RS10460

155. Lysophospholipase L2 (2-acylglycerophosphoglycerol, n-C12:0), EC 3.1.1.5
   2-Acyl-sn-glycero-3-phosphoglycerol (n-C12:0) + H2O → laurate + Glycerophosphoglycerol + H+  (cytosol)
   Genes: B961_RS07625 or B961_RS10460

156. Lysophospholipase L2 (2-acylglycerophosphoglycerol, n-C14:0), EC 3.1.1.5
   2-Acyl-sn-glycero-3-phosphoglycerol (n-C14:0) + H2O → Glycerophosphoglycerol + H+ + tetradecanoate (n-C14:0)  (cytosol)
   Genes: B961_RS07625 or B961_RS10460

157. Lysophospholipase L2 (2-acylglycerophosphoglycerol, n-C14:1), EC 3.1.1.5
   2-Acyl-sn-glycero-3-phosphoglycerol (n-C14:1) + H2O → Glycerophosphoglycerol + H+ + tetradecenoate (n-C14:1)  (cytosol)
   Genes: B961_RS07625 or B961_RS10460

158. Lysophospholipase L2 (2-acylglycerophosphoglycerol, n-C16:0), EC 3.1.1.5
   2-Acyl-sn-glycero-3-phosphoglycerol (n-C16:0) + H2O → Glycerophosphoglycerol + H+ + Hexadecanoate (n-C16:0)  (cytosol)
   Genes: B961_RS07625 or B961_RS10460

159. Lysophospholipase L2 (2-acylglycerophosphoglycerol, n-C16:1), EC 3.1.1.5
   2-Acyl-sn-glycero-3-phosphoglycerol (n-C16:1) + H2O → Glycerophosphoglycerol + H+ + Hexadecenoate (n-C16:1)  (cytosol)
   Genes: B961_RS07625 or B961_RS10460

160. Lysophospholipase L2 (2-acylglycerophosphoglycerol, n-C18:0), EC 3.1.1.5
   2-Acyl-sn-glycero-3-phosphoglycerol (n-C18:0) + H2O → Glycerophosphoglycerol + H+ + octadecanoate (n-C18:0)  (cytosol)
   Genes: B961_RS07625 or B961_RS10460

161. Lysophospholipase L2 (2-acylglycerophosphoglycerol, n-C18:1), EC 3.1.1.5
   2-Acyl-sn-glycero-3-phosphoglycerol (n-C18:1) + H2O → Glycerophosphoglycerol + H+ + octadecenoate (n-C18:1)  (cytosol)
   Genes: B961_RS10460 or B961_RS07625

Subsystem: Glycerophospholipid metabolism